One subsystem of 28188.26 (emmamglass/PATHGENN), a genome-scale metabolic model of Capnocytophaga canimorsus: 6 reactions and 12 genes.
The model file names no subsystems; reactions are grouped by the subsystem or pathway that their identifiers have in BiGG, VMH, KEGG or MetaCyc, so a group may be only a fragment of its pathway.
The model names genes by KEGG entries, such as plv:ERIC2_c17780. These are probably homologs, not this organism's own genes.

1. Undecaprenyl-diphosphate phosphohydrolase, EC 3.6.1.27
   Bactoprenyl diphosphate + H2O => Undecaprenylphosphate + Phosphate + 2 H+  (cytosol)
   Genes: plv:ERIC2_c17780 or ccm:Ccan_15160 or ccm:Ccan_14540 or bsj:UP17_21300 or ccm:Ccan_06070

2. Udpmurac(Oyl-L-Ala-D-Gamma-Glu-L-Lys-D-Ala-D-Ala):Undecaprenyl-Phosphate Phospho-N-Acetylmuramoyl-Pentapeptide-Transferase, EC 2.7.8.13
   UDPMurAc(oyl-L-Ala-D-gamma-Glu-L-Lys-D-Ala-D-Ala) + Undecaprenylphosphate <=> MurAc(oyl-L-Ala-D-gamma-Glu-L-Lys-D-Ala-D-Ala)-diphospho- undecaprenol + UMP  (cytosol)
   Genes: capq:CGC52_05900

3. Udp-N-Acetylmuramoyl-L-Alanyl-Gamma-D-Glutamyl-Meso-2,6-Diaminopimeloyl-D-Alanyl-D-Alanine:Undecaprenyl-Phosphate Phospho-N-Acetylmuramoyl-Pentapeptide-Transferase, EC 2.7.8.13
   Undecaprenylphosphate + UDP-N-acetylmuramoyl-L-alanyl-D-glutamyl-6-carboxy-L-lysyl-D-alanyl- D-alanine <=> UMP + Undecaprenyl-diphospho-N-acetylmuramoyl-L-alanyl-D-glutamyl-meso-2-6-diaminopimeloyl-D-alanyl-D-alanine  (cytosol)
   Genes: capq:CGC52_05900

4. Udp-N-Acetyl-D-Glucosamine:Undecaprenyl-Diphospho-N-Acetylmuramoyl-L-Alanyl-Gamma-D-Glutamyl-Meso-2,6-Diaminopimeloyl-D-Alanyl-D-Alanine 4-Beta-N-Acetylglucosaminlytransferase, EC 2.4.1.227
   Undecaprenyl-diphospho-N-acetylmuramoyl-L-alanyl-D-glutamyl-meso-2-6-diaminopimeloyl-D-alanyl-D-alanine + UDP-N-acetylglucosamine <=> Undecaprenyl-diphospho-N-acetylmuramoyl--N-acetylglucosamine-L-ala-D-glu-meso-2-6-diaminopimeloyl-D-ala-D-ala + UDP  (cytosol)
   Genes: lxy:O159_16300 or ccm:Ccan_21270

5. Udp-N-Acetyl-D-Glucosamine:N-Acetyl-Alpha-D-Muramyl(Oyl-L-Ala-Gamma-D-Glu-L-Lys-D-Ala-D-Ala)-Diphosphoundecaprenol 4-Beta-N-Acetylglucosaminlytransferase, EC 2.4.1.227
   MurAc(oyl-L-Ala-D-gamma-Glu-L-Lys-D-Ala-D-Ala)-diphospho- undecaprenol + UDP-N-acetylglucosamine <=> Undecaprenyl-diphospho-N-acetylmuramoyl-(N-acetylglucosamine)-L-alanyl-gamma-D-glutamyl-L-lysyl-D-alanyl-D-alanine + UDP  (cytosol)
   Genes: lxy:O159_16300 or ccm:Ccan_21270

6. Udp-N-Acetylmuramoyl-L-Alanyl-D-Glutamyl-L-Lysine:Alanyl-D-Alanine Ligase (Adp-Forming), EC 6.3.2.10
   UDP-N-acetylmuramoyl-L-alanyl-D-glutamyl-L-lysine + ATP + Ala-Ala <=> UDP-N-acetylmuramoyl-L-alanyl-D-glutamyl-L-lysyl-D-alanyl-D-alanine + ADP + Phosphate + H+  (cytosol)
   Genes: net:Neut_0907 or ccm:Ccan_02820 or hmo:HM1_1592 or dsf:UWK_01734

Subsystem: Peptidoglycan biosynthesis